ROS detoxification in Campylobacter jejuni subsp jejuni D2600
Subsystem of AGORA2 Campylobacter jejuni subsp jejuni D2600, a genome-scale metabolic model of Campylobacter jejuni subsp jejuni D2600, version 2.01. It holds 3 reactions and 9 genes.

- 2 H+ + 2 superoxide => Hydrogen peroxide + O2 in the cytosol. Superoxide Dismutase (EC 1.15.1.1), encoded by WP_002851662.1 or KY3_RS02970.
- Hydrogen peroxide + Reduced thioredoxin => 2 H2O + Oxidized thioredoxin in the cytosol. hydrogen peroxide reductase (thioredoxin) (EC 1.11.1.7), encoded by WP_002867374.1 or KY3_RS02850 or WP_002852711.1 or WP_002868274.1 or WP_002778824.1.
- 2 Hydrogen peroxide => 2 H2O + O2 in the cytosol. Hydrogen-Peroxide:Hydrogen-Peroxide Oxidoreductase Ec:1.11.1.6, encoded by (WP_002868474.1 or KY3_RS02480) or (KY3_RS02480 or WP_002868474.1).

Genes: WP_002851662.1, KY3_RS02970, WP_002867374.1, KY3_RS02850, WP_002852711.1, WP_002868274.1, WP_002778824.1, WP_002868474.1, KY3_RS02480